676.375 (emmamglass/ProbioticsAndWomensHealth): Phosphonate and phosphinate metabolism
Organism: Vibrio fluvialis
4 reactions and 4 genes.
The model file names no subsystems; reactions are grouped by the subsystem or pathway that their identifiers have in BiGG, VMH, KEGG or MetaCyc, so a group may be only a fragment of its pathway.
The model names genes by KEGG entries, such as vfl:AL536_03160. These are probably homologs, not this organism's own genes.

reaction | equation | compartment | EC | gene rule | PMID
(2-Aminoethyl)phosphonate:pyruvate aminotransferase | Ciliatine + Pyruvate <-> L-Alanine + Phosphonoacetaldehyde | cytosol | 2.6.1.37 | vfl:AL536_03160 | -
N-acetyldemethylphosphinothricin:L-alanine:L-alanine ligase(AMP-forming) | N-Adpt + H2O + 3 ATP + 2 L-Alanine <-> N-Acetyldemethylphosphinothricin tripeptide + 3 PPi + 3 AMP + 6 H+ | cytosol | - | ag:CAJ14037 | -
2-Phosphonoacetaldehyde phosphonohydrolase | Phosphonoacetaldehyde + H2O -> Acetaldehyde + Phosphate + H+ | cytosol | 3.11.1.1 | vfl:AL536_03150 | -
acetyl-CoA:demethylphosphinothricin N-acetyltransferase | Demethylphosphinothricin + Acetyl-CoA <-> CoA + H+ + N-Adpt | cytosol | 2.3.1.-, 2.3.1.183 | sxi:SXIM_43020 | -

Genes: vfl:AL536_03150, vfl:AL536_03160, ag:CAJ14037, sxi:SXIM_43020